Starch and sucrose metabolism in Lacticaseibacillus rhamnosus
Subsystem of Lactobacillus rhamnosus strain 389_LRHA (Tjmoutinho/Lactobacillus), a genome-scale metabolic model of Lacticaseibacillus rhamnosus. It holds 12 reactions and 29 genes.
The model file names no subsystems; reactions are grouped by the subsystem or pathway that their identifiers have in BiGG, VMH, KEGG or MetaCyc, so a group may be only a fragment of its pathway.

1. ATP:alpha-D-glucose-1-phosphate adenylyltransferase, EC 2.7.7.27
   ATP + Glucose-1-phosphate ⇌ PPi + ADPglucose  (cytosol)
   Genes: (47715__SBML_DOTgSBML_DOT__peg_._1077 or 47715__SBML_DOTgSBML_DOT__peg_._3124) and (47715__SBML_DOTgSBML_DOT__peg_._4076 or 47715__SBML_DOTgSBML_DOT__peg_._4954)

2. alpha,alpha-Trehalose:orthophosphate beta-D-glucosyltransferase, EC 2.4.1.64
   Phosphate + TRHL ⇌ D-Glucose + beta-D-Glucose 1-phosphate  (cytosol)
   Genes: 47715__SBML_DOTgSBML_DOT__peg_._3603 or 47715__SBML_DOTgSBML_DOT__peg_._453 or 47715__SBML_DOTgSBML_DOT__peg_._5027 or 47715__SBML_DOTgSBML_DOT__peg_._804

3. Maltose:phosphate 1-beta-D-glucosyltransferase, EC 2.4.1.8
   Phosphate + Maltose ⇌ D-Glucose + beta-D-Glucose 1-phosphate  (cytosol)
   Genes: 47715__SBML_DOTgSBML_DOT__peg_._3603 or 47715__SBML_DOTgSBML_DOT__peg_._453 or 47715__SBML_DOTgSBML_DOT__peg_._5027 or 47715__SBML_DOTgSBML_DOT__peg_._804

4. alpha,alpha-Trehalose-6-phosphate phosphoglucohydrolase, EC 3.2.1.122, 3.2.1.93
   H2O + Trehalose 6-phosphate ⇌ D-Glucose + D-glucose-6-phosphate  (cytosol)
   Genes: 47715__SBML_DOTgSBML_DOT__peg_._1832 or 47715__SBML_DOTgSBML_DOT__peg_._842

5. Maltodextrin glucosidase (maltotriose), EC 2.4.1.8, 3.2.1.20
   H2O + Amylotriose ⇌ D-Glucose + Maltose  (cytosol)
   Genes: 47715__SBML_DOTgSBML_DOT__peg_._1539 or 47715__SBML_DOTgSBML_DOT__peg_._3103 or 47715__SBML_DOTgSBML_DOT__peg_._3601 or 47715__SBML_DOTgSBML_DOT__peg_._5553 or 47715__SBML_DOTgSBML_DOT__peg_._558

6. alpha,alpha-Trehalose glucohydrolase, EC 3.2.1.28
   H2O + TRHL ⇌ 2 D-Glucose  (cytosol)
   Genes: 47715__SBML_DOTgSBML_DOT__peg_._2358 or 47715__SBML_DOTgSBML_DOT__peg_._2765 or 47715__SBML_DOTgSBML_DOT__peg_._3141

7. maltose glucohydrolase, EC 3.2.1.20
   H2O + Maltose → 2 D-Glucose  (cytosol)
   Genes: (47715__SBML_DOTgSBML_DOT__peg_._1539 or 47715__SBML_DOTgSBML_DOT__peg_._3103 or 47715__SBML_DOTgSBML_DOT__peg_._3601 or 47715__SBML_DOTgSBML_DOT__peg_._5553 or 47715__SBML_DOTgSBML_DOT__peg_._558) or (47715__SBML_DOTgSBML_DOT__peg_._1422 or 47715__SBML_DOTgSBML_DOT__peg_._4244)

8. beta-D-Glucose 1-phosphate 1,6-phosphomutase, EC 5.4.2.6
   beta-D-Glucose 1-phosphate ⇌ beta-D-Glucose 6-phosphate  (cytosol)
   Genes: (47715__SBML_DOTgSBML_DOT__peg_._3604 or 47715__SBML_DOTgSBML_DOT__peg_._5026 or 47715__SBML_DOTgSBML_DOT__peg_._805) or (47715__SBML_DOTgSBML_DOT__peg_._3604 or 47715__SBML_DOTgSBML_DOT__peg_._5026 or 47715__SBML_DOTgSBML_DOT__peg_._805)

9. cellobiose glucohydrolase, EC 3.2.1.21
   H2O + CELB → 2 beta-D-Glucose  (cytosol)
   Genes: 47715__SBML_DOTgSBML_DOT__peg_._2352 or 47715__SBML_DOTgSBML_DOT__peg_._5168

10. 3-phospho-D-glyceroyl-phosphate:alpha-D-glucose-1-phosphate 6-phosphotransferase, EC 2.7.1.106
   H+ + Glucose-1-phosphate + 1,3-Bisphospho-D-glycerate ⇌ 3-Phosphoglycerate + alpha-D-glucose-1,6-biphosphate  (cytosol)
   Genes: 47715__SBML_DOTgSBML_DOT__peg_._2677 or 47715__SBML_DOTgSBML_DOT__peg_._2683

11. Maltose-6'-phosphate 6-phosphoglucohydrolase, EC 3.2.1.122
   H2O + maltose-6-phosphate → D-Glucose + D-glucose-6-phosphate  (cytosol)
   Genes: 47715__SBML_DOTgSBML_DOT__peg_._1234 or 47715__SBML_DOTgSBML_DOT__peg_._2078

12. cellobiose glucohydrolase, EC 3.2.1.21, 3.2.1.74
   H2O + CELB → 2 D-Glucose  (cytosol)
   Genes: 47715__SBML_DOTgSBML_DOT__peg_._2352 or 47715__SBML_DOTgSBML_DOT__peg_._5168

Genes: 47715__SBML_DOTgSBML_DOT__peg_._1539, 47715__SBML_DOTgSBML_DOT__peg_._3103, 47715__SBML_DOTgSBML_DOT__peg_._3601, 47715__SBML_DOTgSBML_DOT__peg_._5553, 47715__SBML_DOTgSBML_DOT__peg_._558, 47715__SBML_DOTgSBML_DOT__peg_._1422, 47715__SBML_DOTgSBML_DOT__peg_._4244, 47715__SBML_DOTgSBML_DOT__peg_._1077, 47715__SBML_DOTgSBML_DOT__peg_._3124, 47715__SBML_DOTgSBML_DOT__peg_._4076, 47715__SBML_DOTgSBML_DOT__peg_._4954, 47715__SBML_DOTgSBML_DOT__peg_._3603, 47715__SBML_DOTgSBML_DOT__peg_._453, 47715__SBML_DOTgSBML_DOT__peg_._5027, 47715__SBML_DOTgSBML_DOT__peg_._804, 47715__SBML_DOTgSBML_DOT__peg_._2352, 47715__SBML_DOTgSBML_DOT__peg_._5168, 47715__SBML_DOTgSBML_DOT__peg_._2677, 47715__SBML_DOTgSBML_DOT__peg_._2683, 47715__SBML_DOTgSBML_DOT__peg_._3604, 47715__SBML_DOTgSBML_DOT__peg_._5026, 47715__SBML_DOTgSBML_DOT__peg_._805, 47715__SBML_DOTgSBML_DOT__peg_._1832, 47715__SBML_DOTgSBML_DOT__peg_._842, 47715__SBML_DOTgSBML_DOT__peg_._1234, 47715__SBML_DOTgSBML_DOT__peg_._2078, 47715__SBML_DOTgSBML_DOT__peg_._2358, 47715__SBML_DOTgSBML_DOT__peg_._2765, 47715__SBML_DOTgSBML_DOT__peg_._3141